Pathway: Metabolic pathways - Streptococcus toyakuensis (part 3 of 4)
KEGG pathway stoy01100
Organism: Streptococcus toyakuensis (Prokaryotes > Bacteria > Bacilli > Streptococcus)
Genes are placed on KEGG's reference pathway by orthology. The organism may not use every step.

Further reactions:
* 5,10-Methylenetetrahydrofolate <=> 5-Methyltetrahydrofolate. 5-Methyltetrahydrofolate + NAD+ <=> 5,10-Methylenetetrahydrofolate + NADH + H+ (R07168, EC 1.5.1.54). Catalysed by methylenetetrahydrofolate reductase (NADH): metF (STYK_15430).
* D-Glyceraldehyde 3-phosphate <=> 3-Phospho-D-glycerate. D-Glyceraldehyde 3-phosphate + NADP+ + H2O <=> 3-Phospho-D-glycerate + NADPH + H+ (R01058, EC 1.2.1.9). Catalysed by glyceraldehyde-3-phosphate dehydrogenase (NADP+): gapN (STYK_11550).
* Inosine <=> Hypoxanthine. Inosine + Orthophosphate <=> Hypoxanthine + alpha-D-Ribose 1-phosphate (R01863, EC 2.4.2.1). Catalysed by purine-nucleoside phosphorylase: pnp_1; purine-nucleoside phosphorylase: deoD.
* Thiamin monophosphate <=> Thiamine. Thiamin monophosphate + H2O <=> Thiamine + Orthophosphate (R02135, EC 3.1.3.100). Catalysed by ribosome biogenesis GTPase / thiamine phosphate phosphatase: rsgA (STYK_02600).
* Thiamine <=> Thiamin diphosphate. ATP + Thiamine <=> AMP + Thiamin diphosphate (R00619, EC 2.7.6.2). Catalysed by thiamine pyrophosphokinase: STYK_02620.
* UDP-N-acetyl-alpha-D-glucosamine <=> UDP-2-acetamido-4-dehydro-2,6-dideoxyglucose. UDP-N-acetyl-alpha-D-glucosamine <=> UDP-2-acetamido-4-dehydro-2,6-dideoxyglucose + H2O (R10266, EC 4.2.1.135). Catalysed by UDP-N-acetylglucosamine 4,6-dehydratase: capD (STYK_18800).
* L-Threonine <=> 2-Oxobutanoate. L-Threonine <=> 2-Oxobutanoate + Ammonia (R00996, EC 4.3.1.19). Catalysed by threonine dehydratase: ilvA (STYK_17040).
* (Gal)1 (GlcNAc)2 (S)1 <=> (Gal)1 (GlcNAc)1 (S)1. G13074 + H2O <=> G01391 + N-Acetyl-D-glucosamine (R07809, EC 3.2.1.52). Catalysed by hexosaminidase: strH (STYK_00670), STYK_18950.
* (Gal)1 (GlcNAc)2 (S)2 <=> (Gal)1 (GlcNAc)1 (S)1. G13073 + H2O <=> G01391 + N-Acetyl-D-glucosamine 6-sulfate (R07810, EC 3.2.1.52). Catalysed by hexosaminidase: strH, STYK_18950.
* 7,8-Dihydroneopterin 3'-triphosphate <=> 6-Pyruvoyltetrahydropterin. 7,8-Dihydroneopterin 3'-triphosphate <=> 6-Pyruvoyltetrahydropterin + Triphosphate (R04286, EC 4.2.3.12). Catalysed by 6-pyruvoyltetrahydropterin/6-carboxytetrahydropterin synthase: STYK_05180.
* Ammonia <=> L-Glutamine. ATP + L-Glutamate + Ammonia <=> ADP + Orthophosphate + L-Glutamine (R00253, EC 6.3.1.2). Catalysed by glutamine synthetase: glnA (STYK_03200).
* O-Phospho-L-homoserine <=> L-Threonine. O-Phospho-L-homoserine + H2O <=> L-Threonine + Orthophosphate (R01466, EC 4.2.3.1). Catalysed by threonine synthase: thrC (STYK_01720).
* Ascorbate <=> L-Ascorbate 6-phosphate. Protein N(pi)-phospho-L-histidine + Ascorbate <=> Protein histidine + L-Ascorbate 6-phosphate (R07671, EC 2.7.1.194). Catalysed by ascorbate PTS system EIIB component: STYK_01190; ascorbate PTS system EIIC component: ulaA (STYK_01200).
* L-Serine <=> Pyruvate. L-Serine <=> Pyruvate + Ammonia (R00220, EC 4.3.1.17, 4.3.1.19). Catalysed by L-serine dehydratase: sdaB (STYK_18770), sdaA (STYK_18780); threonine dehydratase: ilvA.
* S-Adenosyl-L-methionine <=> S-Adenosyl-L-homocysteine. S-Adenosyl-L-methionine + DNA cytosine <=> S-Adenosyl-L-homocysteine + 5-Methylcytosine in DNA (R04858, EC 2.1.1.37). Catalysed by DNA (cytosine-5)-methyltransferase 1: dcm (STYK_08140).
* 1D-myo-Inositol 3-phosphate <=> myo-Inositol. 1D-myo-Inositol 3-phosphate + H2O <=> myo-Inositol + Orthophosphate (R01187, EC 3.1.3.25). Catalysed by myo-inositol-1(or 4)-monophosphatase: STYK_06630.
* Dihydrolipoylprotein <=> Lipoylprotein. Dihydrolipoylprotein + NAD+ <=> Lipoylprotein + NADH + H+ (R03815, EC 1.8.1.4). Catalysed by dihydrolipoyl dehydrogenase: acoL.
* (S)-1-Pyrroline-5-carboxylate <=> L-Proline. L-Proline + NAD+ <=> (S)-1-Pyrroline-5-carboxylate + NADH + H+ (R01248, EC 1.5.1.2). Catalysed by pyrroline-5-carboxylate reductase: proC.
* O-Phospho-L-serine <=> L-Serine. O-Phospho-L-serine + H2O <=> L-Serine + Orthophosphate (R00582, EC 3.1.3.3). Catalysed by phosphoserine phosphatase: serB (STYK_11500).
* Prephenate <=> 3-(4-Hydroxyphenyl)pyruvate. Prephenate + NAD+ <=> 3-(4-Hydroxyphenyl)pyruvate + CO2 + NADH + H+ (R01728, EC 1.3.1.12). Catalysed by prephenate dehydrogenase: STYK_06970.
* alpha-D-Glucose 6-phosphate <=> D-Glucose 1-phosphate. D-Glucose 1-phosphate <=> alpha-D-Glucose 6-phosphate (R00959, EC 5.4.2.2). Catalysed by phosphoglucomutase: pgmA.
* Phosphatidate <=> CDP-diacylglycerol. CTP + Phosphatidate <=> Diphosphate + CDP-diacylglycerol (R01799, EC 2.7.7.41). Catalysed by phosphatidate cytidylyltransferase: cdsA (STYK_17690).
* L-Arogenate <=> L-Phenylalanine. L-Arogenate <=> L-Phenylalanine + H2O + CO2 (R00691, EC 4.2.1.51). Catalysed by prephenate dehydratase: pheA.
* UDP-alpha-D-galactose <=> UDP-alpha-D-galactofuranose (R00505, EC 5.4.99.9). Catalysed by UDP-galactopyranose mutase: glf (STYK_16440).
* D-Ribose 5-phosphate <=> 5-Phospho-alpha-D-ribose 1-diphosphate. ATP + D-Ribose 5-phosphate <=> AMP + 5-Phospho-alpha-D-ribose 1-diphosphate (R01049, EC 2.7.6.1). Catalysed by ribose-phosphate pyrophosphokinase: prsA_1 (STYK_00230), prs2 (STYK_11750).
* D-Ribose 5-phosphate + D-Glyceraldehyde 3-phosphate + L-Glutamine <=> Pyridoxal phosphate. D-Ribose 5-phosphate + D-Glyceraldehyde 3-phosphate + L-Glutamine <=> Pyridoxal phosphate + L-Glutamate + 3 H2O + Orthophosphate (R10089, EC 4.3.3.6). Catalysed by pyridoxal 5'-phosphate synthase pdxS subunit: pdxS (STYK_13410); pyridoxal 5'-phosphate synthase pdxT subunit: pdxT (STYK_13400).
* 2-Oxoadipate <=> Glutaryl-CoA. 2-Oxoadipate + CoA + NAD+ <=> Glutaryl-CoA + CO2 + NADH + H+ (R01933, EC 1.2.1.-). Catalysed by dihydrolipoyl dehydrogenase: acoL.
* Malonyl-[acyl-carrier protein] + Hexadecanoyl-[acp] <=> 3-Oxostearoyl-[acp]. Hexadecanoyl-[acp] + Malonyl-[acyl-carrier protein] <=> 3-Oxostearoyl-[acp] + Acyl-carrier protein + CO2 (R07762, EC 2.3.1.179). Catalysed by 3-oxoacyl-[acyl-carrier-protein] synthase II: fabB.
* 3-Oxostearoyl-[acp] <=> (3R)-3-Hydroxyoctadecanoyl-[acyl-carrier protein]. 3-Oxostearoyl-[acp] + NADPH + H+ <=> (3R)-3-Hydroxyoctadecanoyl-[acyl-carrier protein] + NADP+ (R07763, EC 1.1.1.100). Catalysed by 3-oxoacyl-[acyl-carrier protein] reductase: fabG_1, fabG_2.
* (3R)-3-Hydroxyoctadecanoyl-[acyl-carrier protein] <=> (2E)-Octadecenoyl-[acp]. (3R)-3-Hydroxyoctadecanoyl-[acyl-carrier protein] <=> (2E)-Octadecenoyl-[acp] + H2O (R07764, EC 2.3.1.-, 4.2.1.-). Catalysed by 3-hydroxyacyl-[acyl-carrier-protein] dehydratase: fabZ.
* (2E)-Octadecenoyl-[acp] <=> Octadecanoyl-[acyl-carrier protein]. (2E)-Octadecenoyl-[acp] + NADH + H+ <=> Octadecanoyl-[acyl-carrier protein] + NAD+ (R07765, EC 1.3.1.9). Catalysed by enoyl-[acyl-carrier protein] reductase II: fabK.
* Octanoic acid <=> [Lipoyl-carrier protein E2]-N6-octanoyl-L-lysine. ATP + Octanoic acid + Lipoyl-carrier protein E2 <=> [Lipoyl-carrier protein E2]-N6-octanoyl-L-lysine + AMP + Diphosphate (R12429, EC 6.3.1.20). Catalysed by lipoate---protein ligase: lplA (STYK_09720).
* Retinol <=> Retinal. Retinol + NAD+ <=> Retinal + NADH + H+ (R02124, EC 1.1.1.1). Catalysed by alcohol dehydrogenase, propanol-preferring: adhP (STYK_02330).
* CoA <=> Acyl-carrier protein. CoA + Apo-[acyl-carrier protein] <=> Adenosine 3',5'-bisphosphate + Acyl-carrier protein (R01625, EC 2.7.8.7). Catalysed by holo-[acyl-carrier protein] synthase: acpS (STYK_05410).
* Propanoyl-CoA <=> Propanoyl phosphate. Propanoyl-CoA + Orthophosphate <=> Propanoyl phosphate + CoA (R00921, EC 2.3.1.8). Catalysed by phosphate acetyltransferase: pta.
* L-Glutamate <=> L-Glutamine. L-Glutamine + H2O <=> L-Glutamate + Ammonia (R00256, EC 6.3.5.5). Catalysed by carbamoyl-phosphate synthase large subunit: carB; carbamoyl-phosphate synthase small subunit: carA.
* L-Glutamate <=> D-Glutamate (R00260, EC 5.1.1.3). Catalysed by glutamate racemase: murI (STYK_02970).
* Pyridoxine <=> Pyridoxine phosphate. ATP + Pyridoxine <=> ADP + Pyridoxine phosphate (R01909, EC 2.7.1.35). Catalysed by pyridoxine kinase: STYK_06150.
* Pyruvate <=> Acetyl phosphate. Pyruvate + Orthophosphate + Oxygen <=> Acetyl phosphate + Hydrogen peroxide + CO2 (R00207, EC 1.2.3.3). Catalysed by pyruvate oxidase: spxB (STYK_13800).
* Acetyl phosphate <=> Acetate. Acetyl phosphate + H2O <=> Acetate + Orthophosphate (R00317, EC 3.6.1.7). Catalysed by acylphosphatase: acyP (STYK_02740).
* Pyruvate <=> Acetyl-CoA. Pyruvate + CoA + NAD+ <=> Acetyl-CoA + CO2 + NADH + H+ (R00209, EC 1.2.1.104). Catalysed by pyruvate dehydrogenase E1 component subunit alpha: acoA (STYK_09680); pyruvate dehydrogenase E1 component subunit beta: acoB (STYK_09690); dihydrolipoyl dehydrogenase: acoL; pyruvate dehydrogenase E2 component (dihydrolipoyllysine-residue acetyltransferase): acoC (STYK_09700).
* Pyruvate <=> Acetyl-CoA. Acetyl-CoA + Formate <=> CoA + Pyruvate (R00212, EC 2.3.1.54). Catalysed by formate C-acetyltransferase: pfl (STYK_16970).
* Pyruvate <=> (S)-Lactate. (S)-Lactate + NAD+ <=> Pyruvate + NADH + H+ (R00703, EC 1.1.1.27). Catalysed by L-lactate dehydrogenase: ldh (STYK_09100).
* Pyruvate <=> L-Cysteine. L-Cysteine + H2O <=> Hydrogen sulfide + Pyruvate + Ammonia (R00782, EC 4.4.1.13). Catalysed by cysteine-S-conjugate beta-lyase: STYK_14470.
* L-Cystine <=> Thiocysteine. L-Cystine + H2O <=> Pyruvate + Ammonia + Thiocysteine (R02408, EC 4.4.1.13). Catalysed by cysteine-S-conjugate beta-lyase: STYK_14470.
* D-Alanine <=> D-Alanyl-D-alanine. ATP + 2 D-Alanine <=> ADP + Orthophosphate + D-Alanyl-D-alanine (R01150, EC 6.3.2.4). Catalysed by D-alanine-D-alanine ligase: ddL (STYK_05610).
* D-Alanine <=> O-D-Alanyl-poly(ribitol phosphate). ATP + D-Alanine + Poly(ribitol phosphate) <=> AMP + Diphosphate + O-D-Alanyl-poly(ribitol phosphate) (R02718, EC 6.1.1.13). Catalysed by D-alanine--poly(phosphoribitol) ligase subunit 1: dltA (STYK_19100); D-alanine--poly(phosphoribitol) ligase subunit 2: dltC (STYK_19080).
* L-Cysteine + [Enzyme]-cysteine <=> [Enzyme]-S-sulfanylcysteine. [Enzyme]-cysteine + L-Cysteine <=> [Enzyme]-S-sulfanylcysteine + L-Alanine (R07460, EC 2.8.1.7). Catalysed by cysteine desulfurase: nifS (STYK_11760), STYK_13200.
* Phosphoenolpyruvate <=> Pyruvate. Nucleoside triphosphate + Pyruvate <=> NDP + Phosphoenolpyruvate (R02320, EC 2.7.1.40). Catalysed by pyruvate kinase: pykF.
* 2-Oxoglutarate <=> Succinyl-CoA. 2-Oxoglutarate + CoA + NAD+ <=> Succinyl-CoA + CO2 + NADH + H+ (R08549, EC 1.2.1.105). Catalysed by dihydrolipoyl dehydrogenase: acoL.
* 5'-Methylthioadenosine <=> 5'-S-Methyl-5'-thioinosine. 5'-Methylthioadenosine + H2O <=> 5'-S-Methyl-5'-thioinosine + Ammonia (R09660, EC 3.5.4.31). Catalysed by 5-methylthioadenosine/S-adenosylhomocysteine deaminase: trzA (STYK_07160).
* D-Ribulose 5-phosphate <=> D-Ribitol 5-phosphate. D-Ribitol 5-phosphate + NADP+ <=> D-Ribulose 5-phosphate + NADPH + H+ (R01525, EC 1.1.1.405). Catalysed by ribitol-5-phosphate 2-dehydrogenase (NADP+): tarJ (STYK_12350).
* GTP <=> Guanosine 3'-diphosphate 5'-triphosphate. ATP + GTP <=> AMP + Guanosine 3'-diphosphate 5'-triphosphate (R00429, EC 2.7.6.5). Catalysed by GTP diphosphokinase / guanosine-3',5'-bis(diphosphate) 3'-diphosphatase: relA (STYK_05830); GTP pyrophosphokinase: STYK_11730.
* Guanosine 3',5'-bis(diphosphate) <=> GDP. Guanosine 3',5'-bis(diphosphate) + H2O <=> GDP + Diphosphate (R00336, EC 3.1.7.2). Catalysed by GTP diphosphokinase / guanosine-3',5'-bis(diphosphate) 3'-diphosphatase: relA.
* GDP <=> GTP. GTP + Pyruvate <=> GDP + Phosphoenolpyruvate (R00430, EC 2.7.1.40). Catalysed by pyruvate kinase: pykF.
* GTP <=> 3',5'-Cyclic GMP. GTP <=> 3',5'-Cyclic GMP + Diphosphate (R00434, EC 4.6.1.1). Catalysed by adenylate cyclase, class 2: STYK_12620.
* Guanine <=> GMP. GMP + Diphosphate <=> Guanine + 5-Phospho-alpha-D-ribose 1-diphosphate (R01229, EC 2.4.2.22, 2.4.2.8). Catalysed by hypoxanthine phosphoribosyltransferase: hgt (STYK_00120); xanthine phosphoribosyltransferase: xpt (STYK_04160).
* Xanthine <=> Xanthosine 5'-phosphate. Xanthosine 5'-phosphate + Diphosphate <=> Xanthine + 5-Phospho-alpha-D-ribose 1-diphosphate (R02142, EC 2.4.2.22, 2.4.2.8). Catalysed by hypoxanthine phosphoribosyltransferase: hgt; xanthine phosphoribosyltransferase: xpt.
* Xanthosine <=> Xanthine. Xanthosine + Orthophosphate <=> Xanthine + alpha-D-Ribose 1-phosphate (R02297, EC 2.4.2.1). Catalysed by purine-nucleoside phosphorylase: pnp_1; purine-nucleoside phosphorylase: deoD.
* dGTP <=> dGMP. dGTP + H2O <=> dGMP + Diphosphate (R01855, EC 3.6.1.-). Catalysed by XTP/dITP diphosphohydrolase: STYK_02980.
* Deoxyguanosine <=> Guanine. Deoxyguanosine + Orthophosphate <=> Guanine + 2-Deoxy-D-ribose 1-phosphate (R01969, EC 2.4.2.1). Catalysed by purine-nucleoside phosphorylase: pnp_1; purine-nucleoside phosphorylase: deoD.
* GTP <=> dGTP. GTP + Formate <=> dGTP + CO2 + H2O (R11633, EC 1.1.98.6). Catalysed by ribonucleoside-triphosphate reductase (formate): nrdD (STYK_18220).
* Dihydrofolate <=> Folate. Dihydrofolate + NAD+ <=> Folate + NADH + H+ (R02235, EC 1.5.1.3). Catalysed by dihydrofolate reductase: STYK_14970.
* Folate <=> Tetrahydrofolate. Tetrahydrofolate + 2 NAD+ <=> Folate + 2 NADH + 2 H+ (R00937, EC 1.5.1.3). Catalysed by dihydrofolate reductase: STYK_14970.
* Folinic acid <=> 5,10-Methenyltetrahydrofolate. ATP + Folinic acid + H+ <=> ADP + Orthophosphate + 5,10-Methenyltetrahydrofolate (R02301, EC 6.3.3.2). Catalysed by 5-formyltetrahydrofolate cyclo-ligase: STYK_01560.
* Tetrahydrofolate <=> 10-Formyltetrahydrofolate. L-Methionyl-tRNA + 10-Formyltetrahydrofolate <=> Tetrahydrofolate + N-Formylmethionyl-tRNA (R03940, EC 2.1.2.9). Catalysed by methionyl-tRNA formyltransferase: fmt (STYK_15690).
* Tetrahydrofolate <=> 5,10-Methenyltetrahydrofolate. 5'-Phosphoribosylglycinamide + 5,10-Methenyltetrahydrofolate + H2O <=> 5'-Phosphoribosyl-N-formylglycinamide + Tetrahydrofolate (R04326, EC 2.1.2.2). Catalysed by phosphoribosylglycinamide formyltransferase 1: purN.
* Folate <=> Tetrahydrofolate. Tetrahydrofolate + 2 NADP+ <=> Folate + 2 NADPH + 2 H+ (R00940, EC 1.5.1.3). Catalysed by dihydrofolate reductase: STYK_14970.
* Dihydrofolate <=> Folate. Dihydrofolate + NADP+ <=> Folate + NADPH + H+ (R02236, EC 1.5.1.3). Catalysed by dihydrofolate reductase: STYK_14970.
* L-Methionine <=> Methanethiol. O-Acetyl-L-homoserine + Methanethiol <=> L-Methionine + Acetate (R00651, EC 2.5.1.49). Catalysed by O-acetylhomoserine (thiol)-lyase: STYK_09140.
* Adenosine <=> Adenine. Adenosine + Orthophosphate <=> Adenine + alpha-D-Ribose 1-phosphate (R01561, EC 2.4.2.1). Catalysed by purine-nucleoside phosphorylase: pnp_1; purine-nucleoside phosphorylase: deoD.
* AMP <=> Adenine. AMP + Diphosphate <=> Adenine + 5-Phospho-alpha-D-ribose 1-diphosphate (R00190, EC 2.4.2.7). Catalysed by adenine phosphoribosyltransferase: apt (STYK_15030).
* ATP <=> 3',5'-Cyclic AMP. ATP <=> 3',5'-Cyclic AMP + Diphosphate (R00089, EC 4.6.1.1). Catalysed by adenylate cyclase, class 2: STYK_12620.
* dATP <=> dADP. dATP + Pyruvate <=> dADP + Phosphoenolpyruvate (R01138, EC 2.7.1.40). Catalysed by pyruvate kinase: pykF.
* dADP <=> dAMP. ATP + dAMP <=> ADP + dADP (R01547, EC 2.7.4.3). Catalysed by adenylate kinase: adk.
* Deoxyadenosine <=> Adenine. Deoxyadenosine + Orthophosphate <=> Adenine + 2-Deoxy-D-ribose 1-phosphate (R02557, EC 2.4.2.1). Catalysed by purine-nucleoside phosphorylase: pnp_1; purine-nucleoside phosphorylase: deoD.
* ATP <=> dATP. ATP + Formate <=> dATP + CO2 + H2O (R11634, EC 1.1.98.6). Catalysed by ribonucleoside-triphosphate reductase (formate): nrdD.
* L-Methionine <=> L-Methionine S-oxide. L-Methionine + Thioredoxin disulfide + H2O <=> L-Methionine S-oxide + Thioredoxin (R02025, EC 1.8.4.14). Catalysed by L-methionine (R)-S-oxide reductase: STYK_08230.
* 1-(5'-Phosphoribosyl)-5-amino-4-imidazolecarboxamide <=> 5-Amino-4-imidazolecarboxyamide. 1-(5'-Phosphoribosyl)-5-amino-4-imidazolecarboxamide + Diphosphate <=> 5-Amino-4-imidazolecarboxyamide + 5-Phospho-alpha-D-ribose 1-diphosphate (R04378, EC 2.4.2.7). Catalysed by adenine phosphoribosyltransferase: apt.
* Hypoxanthine <=> Deoxyinosine. Deoxyinosine + Orthophosphate <=> Hypoxanthine + 2-Deoxy-D-ribose 1-phosphate (R02748, EC 2.4.2.1). Catalysed by purine-nucleoside phosphorylase: pnp_1; purine-nucleoside phosphorylase: deoD.
* IMP <=> Hypoxanthine. IMP + Diphosphate <=> Hypoxanthine + 5-Phospho-alpha-D-ribose 1-diphosphate (R01132, EC 2.4.2.8). Catalysed by hypoxanthine phosphoribosyltransferase: hgt.
* IMP <=> GMP. IMP + Ammonia + NADP+ <=> GMP + NADPH + H+ (R01134, EC 1.7.1.7). Catalysed by GMP reductase: guaC (STYK_12210).
* Dimethylallyl diphosphate <=> tRNA containing 6-isopentenyladenosine. Dimethylallyl diphosphate + tRNA adenine <=> Diphosphate + tRNA containing 6-isopentenyladenosine (R01122, EC 2.5.1.75). Catalysed by tRNA dimethylallyltransferase: miaA (STYK_14150).
* 3-Methyl-2-oxobutanoic acid <=> L-Valine. L-Valine + Pyruvate <=> 3-Methyl-2-oxobutanoic acid + L-Alanine (R01215, EC 2.6.1.66). Catalysed by alanine-synthesizing transaminase: aspC2.
* 2-Oxobutanoate <=> Propanoyl-CoA. 2-Oxobutanoate + CoA <=> Propanoyl-CoA + Formate (R06987, EC 2.3.1.54). Catalysed by formate C-acetyltransferase: pfl.
* D-Fructose <=> D-Fructose 6-phosphate. ATP + D-Fructose <=> ADP + D-Fructose 6-phosphate (R00760, EC 2.7.1.4). Catalysed by fructokinase: STYK_15570.
* D-Fructose 1-phosphate <=> Glycerone phosphate. D-Fructose 1-phosphate <=> Glycerone phosphate + D-Glyceraldehyde (R02568, EC 4.1.2.13). Catalysed by fructose-bisphosphate aldolase, class II: STYK_06370.
* D-Fructose 1-phosphate <=> D-Fructose 1,6-bisphosphate. ATP + D-Fructose 1-phosphate <=> ADP + D-Fructose 1,6-bisphosphate (R13203, EC 2.7.1.56). Catalysed by 1-phosphofructokinase: fruB (STYK_13240).
* D-Mannose <=> D-Mannose 6-phosphate. Protein N(pi)-phospho-L-histidine + D-Mannose <=> Protein histidine + D-Mannose 6-phosphate (R02630, EC 2.7.1.191). Catalysed by mannose PTS system EIIA component: PTS-EII (STYK_00730); mannose PTS system EIIAB component: manL (STYK_02320); mannose PTS system EIIC component: PTS-EIIC (STYK_00710), manM (STYK_02310); mannose PTS system EIID component: PTS-EIID (STYK_00720), manN (STYK_02300).
* D-Fructose <=> D-Fructose 1-phosphate. Protein N(pi)-phospho-L-histidine + D-Fructose <=> Protein histidine + D-Fructose 1-phosphate (R03232, EC 2.7.1.202). Catalysed by fructose PTS system EIIBC or EIIC component: fruA (STYK_13230).
* alpha-D-Glucose <=> beta-D-Glucose (R01602, EC 5.1.3.3). Catalysed by aldose 1-epimerase: galM.
* beta-D-Glucose <=> beta-D-Glucose 6-phosphate. ATP + beta-D-Glucose <=> ADP + beta-D-Glucose 6-phosphate (R01600, EC 2.7.1.2). Catalysed by glucokinase: glk_2.
* CMP <=> Cytidine. CMP + H2O <=> Cytidine + Orthophosphate (R00511, EC 3.1.3.-). Catalysed by pyrimidine 5'-nucleotidase: STYK_09630.
* Cytidine <=> Uridine. Cytidine + H2O <=> Uridine + Ammonia (R01878, EC 3.5.4.5). Catalysed by cytidine deaminase: cdd (STYK_08050).
* Cytidine <=> Cytosine. Cytidine + Orthophosphate <=> Cytosine + alpha-D-Ribose 1-phosphate (R02296, EC 2.4.2.2). Catalysed by pyrimidine-nucleoside phosphorylase: deoA.
* CMP <=> Cytidine. ATP + Cytidine <=> ADP + CMP (R00513, EC 2.7.1.48). Catalysed by uridine kinase: udK (STYK_09200).
* CMP <=> Cytidine. UTP + Cytidine <=> UDP + CMP (R00516). Catalysed by uridine kinase: udK.
* CMP <=> Cytidine. GTP + Cytidine <=> GDP + CMP (R00517, EC 2.7.1.48). Catalysed by uridine kinase: udK.
* CMP <=> Cytidine. dATP + Cytidine <=> dADP + CMP (R01548). Catalysed by uridine kinase: udK.
* CMP <=> Cytidine. dGTP + Cytidine <=> dGDP + CMP (R02091). Catalysed by uridine kinase: udK.
* CMP <=> Cytidine. dCTP + Cytidine <=> dCDP + CMP (R02371). Catalysed by uridine kinase: udK.
* CMP <=> Cytidine. dUTP + Cytidine <=> dUDP + CMP (R02372). Catalysed by uridine kinase: udK.
* CDP <=> CMP. ATP + CMP <=> ADP + CDP (R00512, EC 2.7.4.25). Catalysed by CMP/dCMP kinase: cmk (STYK_06100).
* dUDP <=> dUMP. ATP + dUMP <=> ADP + dUDP (R02098, EC 2.7.4.9). Catalysed by dTMP kinase: tmk.
* dUMP <=> dCMP. dCMP + H2O <=> dUMP + Ammonia (R01663, EC 3.5.4.12). Catalysed by dCMP deaminase: comEB (STYK_13680).
* dUTP <=> UTP. UTP + Formate <=> dUTP + CO2 + H2O (R11635, EC 1.1.98.6). Catalysed by ribonucleoside-triphosphate reductase (formate): nrdD.
* CTP <=> dCTP. CTP + Formate <=> dCTP + CO2 + H2O (R11636, EC 1.1.98.6). Catalysed by ribonucleoside-triphosphate reductase (formate): nrdD.
* L-Serine <=> Dehydroalanine. L-Serine <=> Dehydroalanine + H2O (R00590, EC 4.3.1.17). Catalysed by L-serine dehydratase: sdaB, sdaA.
* L-Serine <=> 5,10-Methylenetetrahydromethanopterin. L-Serine + 5,6,7,8-Tetrahydromethanopterin <=> 5,10-Methylenetetrahydromethanopterin + Glycine + H2O (R09099, EC 2.1.2.1). Catalysed by glycine hydroxymethyltransferase: glyA.
* Chitobiose <=> N-Acetyl-D-glucosamine. Chitobiose + H2O <=> 2 N-Acetyl-D-glucosamine (R00022, EC 3.2.1.52). Catalysed by hexosaminidase: strH, STYK_18950.
* Hydroxyproline <=> L-1-Pyrroline-3-hydroxy-5-carboxylate. Hydroxyproline + NAD+ <=> L-1-Pyrroline-3-hydroxy-5-carboxylate + NADH + H+ (R03291, EC 1.5.1.2). Catalysed by pyrroline-5-carboxylate reductase: proC.
* Hydroxyproline <=> L-1-Pyrroline-3-hydroxy-5-carboxylate. Hydroxyproline + NADP+ <=> L-1-Pyrroline-3-hydroxy-5-carboxylate + NADPH + H+ (R03293, EC 1.5.1.2). Catalysed by pyrroline-5-carboxylate reductase: proC.
* alpha-D-Ribose 1-phosphate <=> D-Ribose 5-phosphate (R01057, EC 5.4.2.2, 5.4.2.7). Catalysed by phosphoglucomutase: pgmA; phosphopentomutase: deoB (STYK_07930).
* UMP <=> Uridine. UMP + H2O <=> Uridine + Orthophosphate (R00963, EC 3.1.3.-). Catalysed by pyrimidine 5'-nucleotidase: STYK_09630.
* UMP <=> Uracil. UMP + Diphosphate <=> Uracil + 5-Phospho-alpha-D-ribose 1-diphosphate (R00966, EC 2.4.2.9). Catalysed by uracil phosphoribosyltransferase: upp (STYK_13670); pyrimidine operon attenuation protein / uracil phosphoribosyltransferase: pyrR (STYK_12430).
* UMP <=> Uridine. UTP + Uridine <=> UDP + UMP (R00967). Catalysed by uridine kinase: udK.
* UMP <=> Uridine. GTP + Uridine <=> GDP + UMP (R00968, EC 2.7.1.48). Catalysed by uridine kinase: udK.
* UMP <=> Uridine. ITP + Uridine <=> IDP + UMP (R00970). Catalysed by uridine kinase: udK.
* UMP <=> Uridine. dGTP + Uridine <=> dGDP + UMP (R01880). Catalysed by uridine kinase: udK.
* UMP <=> Uridine. dTTP + Uridine <=> dTDP + UMP (R02097). Catalysed by uridine kinase: udK.
* UMP <=> Uridine. dCTP + Uridine <=> dCDP + UMP (R02327). Catalysed by uridine kinase: udK.
* UMP <=> Uridine. dUTP + Uridine <=> dUDP + UMP (R02332). Catalysed by uridine kinase: udK.
* Thiamin diphosphate <=> Thiamin monophosphate. Thiamin diphosphate + H2O <=> Thiamin monophosphate + Orthophosphate (R00615, EC 3.6.1.-). Catalysed by ribosome biogenesis GTPase / thiamine phosphate phosphatase: rsgA.
* Thiamin diphosphate <=> Thiamin triphosphate. Thiamin diphosphate + ADP <=> Thiamin triphosphate + AMP (R11319, EC 2.7.4.3). Catalysed by adenylate kinase: adk.
* Inositol 1-phosphate <=> myo-Inositol. Inositol 1-phosphate + H2O <=> myo-Inositol + Orthophosphate (R01185, EC 3.1.3.25). Catalysed by myo-inositol-1(or 4)-monophosphatase: STYK_06630.
* Menaquinone <=> Menaquinol. Menaquinone + H+ + NADH <=> Menaquinol + NAD+ (R02964, EC 1.6.5.2). Catalysed by NAD(P)H dehydrogenase (quinone): STYK_11970.
* UDP-N-acetylmuramoyl-L-alanyl-gamma-D-glutamyl-meso-2,6-diaminopimelate <=> UDP-N-acetylmuramoyl-L-alanyl-D-glutamyl-6-carboxy-L-lysyl-D-alanyl-D-alanine. ATP + UDP-N-acetylmuramoyl-L-alanyl-gamma-D-glutamyl-meso-2,6-diaminopimelate + D-Alanyl-D-alanine <=> ADP + Orthophosphate + UDP-N-acetylmuramoyl-L-alanyl-D-glutamyl-6-carboxy-L-lysyl-D-alanyl-D-alanine (R04617, EC 6.3.2.10). Catalysed by UDP-N-acetylmuramoyl-tripeptide--D-alanyl-D-alanine ligase: murF (STYK_05620).
* UDP-N-acetylmuramoyl-L-alanyl-D-glutamyl-6-carboxy-L-lysyl-D-alanyl-D-alanine <=> Undecaprenyl-diphospho-N-acetylmuramoyl-L-alanyl-D-glutamyl-meso-2,6-diaminopimeloyl-D-alanyl-D-alanine. UDP-N-acetylmuramoyl-L-alanyl-D-glutamyl-6-carboxy-L-lysyl-D-alanyl-D-alanine + di-trans,poly-cis-Undecaprenyl phosphate <=> UMP + Undecaprenyl-diphospho-N-acetylmuramoyl-L-alanyl-D-glutamyl-meso-2,6-diaminopimeloyl-D-alanyl-D-alanine (R05630, EC 2.7.8.13). Catalysed by phospho-N-acetylmuramoyl-pentapeptide-transferase: mraY (STYK_16520).
* Undecaprenyl-diphospho-N-acetylmuramoyl-L-alanyl-D-glutamyl-meso-2,6-diaminopimeloyl-D-alanyl-D-alanine <=> Undecaprenyl-diphospho-N-acetylmuramoyl-(N-acetylglucosamine)-L-alanyl-D-glutamyl-meso-2,6-diaminopimeloyl-D-alanyl-D-alanine. Undecaprenyl-diphospho-N-acetylmuramoyl-L-alanyl-D-glutamyl-meso-2,6-diaminopimeloyl-D-alanyl-D-alanine + UDP-N-acetyl-alpha-D-glucosamine <=> Undecaprenyl-diphospho-N-acetylmuramoyl-(N-acetylglucosamine)-L-alanyl-D-glutamyl-meso-2,6-diaminopimeloyl-D-alanyl-D-alanine + UDP (R05032, EC 2.4.1.227). Catalysed by UDP-N-acetylglucosamine--N-acetylmuramyl-(pentapeptide) pyrophosphoryl-undecaprenol N-acetylglucosamine transferase: murG (STYK_14030).
* Sucrose <=> D-Glucose + D-Fructose. Sucrose + H2O <=> D-Fructose + D-Glucose (R00801, EC 3.2.1.26). Catalysed by beta-fructofuranosidase: sacA (STYK_05020), STYK_15600.
* Sucrose <=> D-Glucose 1-phosphate. Sucrose + Orthophosphate <=> D-Fructose + D-Glucose 1-phosphate (R00803, EC 2.4.1.7). Catalysed by sucrose phosphorylase: gtfA (STYK_03980).
* alpha,alpha'-Trehalose 6-phosphate <=> D-Glucose. H2O + alpha,alpha'-Trehalose 6-phosphate <=> D-Glucose + D-Glucose 6-phosphate (R00837, EC 3.2.1.93). Catalysed by trehalose-6-phosphate hydrolase: dexS (STYK_02950).
* O-Succinyl-L-homoserine <=> 2-Oxobutanoate. O-Succinyl-L-homoserine + H2O <=> 2-Oxobutanoate + Succinate + Ammonia (R00999, EC 2.5.1.48). Catalysed by cystathionine gamma-synthase: metB.
* O-Succinyl-L-homoserine <=> L-Homocysteine. O-Succinyl-L-homoserine + Hydrogen sulfide <=> L-Homocysteine + Succinate (R01288, EC 2.5.1.48). Catalysed by cystathionine gamma-synthase: metB.
* Nicotinate D-ribonucleotide <=> Nicotinate. Nicotinate D-ribonucleotide + Diphosphate + ADP + Orthophosphate <=> Nicotinate + 5-Phospho-alpha-D-ribose 1-diphosphate + ATP + H2O + H+ (R01724, EC 6.3.4.21). Catalysed by nicotinate phosphoribosyltransferase: STYK_14320.
* Nicotinate D-ribonucleoside <=> Nicotinate. Nicotinate D-ribonucleoside + Orthophosphate <=> Nicotinate + alpha-D-Ribose 1-phosphate + H+ (R02295, EC 2.4.2.1). Catalysed by purine-nucleoside phosphorylase: pnp_1; purine-nucleoside phosphorylase: deoD.
* NAD+ <=> NADP+. ATP + NAD+ <=> ADP + NADP+ (R00104, EC 2.7.1.23). Catalysed by NAD+ kinase: nadK (STYK_11720).
* dGDP <=> dGTP. dGTP + Pyruvate <=> dGDP + Phosphoenolpyruvate (R01858, EC 2.7.1.40). Catalysed by pyruvate kinase: pykF.
* dGDP <=> dGMP. ATP + dGMP <=> ADP + dGDP (R02090, EC 2.7.4.8). Catalysed by guanylate kinase: gmk.
* dCDP <=> dCMP. ATP + dCMP <=> ADP + dCDP (R01665, EC 2.7.4.25). Catalysed by CMP/dCMP kinase: cmk.
* L-Alanine <=> Pyruvate. L-Alanine + NAD+ + H2O <=> Pyruvate + Ammonia + NADH + H+ (R00396, EC 1.4.1.1). Catalysed by alanine dehydrogenase: STYK_08640.
* L-Alanine <=> D-Alanine (R00401, EC 5.1.1.1). Catalysed by alanine racemase: STYK_05420.
* Indole <=> L-Tryptophan. L-Serine + Indole <=> L-Tryptophan + H2O (R00674, EC 4.2.1.20). Catalysed by tryptophan synthase alpha chain: trpA; tryptophan synthase beta chain: trpB2, trpB.
* Pyridoxamine phosphate <=> Pyridoxamine. ATP + Pyridoxamine <=> ADP + Pyridoxamine phosphate (R02493, EC 2.7.1.35). Catalysed by pyridoxine kinase: STYK_06150.
* O-Phospho-L-serine <=> L-Cysteine. O-Phospho-L-serine + Hydrogen sulfide <=> L-Cysteine + Orthophosphate (R07274, EC 2.5.1.47). Catalysed by cysteine synthase: cysK.
* Thiamine <=> 5-(2-Hydroxyethyl)-4-methylthiazole + 4-Amino-5-hydroxymethyl-2-methylpyrimidine. Thiamine + H2O <=> 4-Amino-5-hydroxymethyl-2-methylpyrimidine + 5-(2-Hydroxyethyl)-4-methylthiazole + H+ (R02133, EC 3.5.99.2). Catalysed by thiaminase (transcriptional activator TenA): tenA (STYK_13880), STYK_13940.
* 4-Amino-5-aminomethyl-2-methylpyrimidine <=> 4-Amino-5-hydroxymethyl-2-methylpyrimidine. 4-Amino-5-aminomethyl-2-methylpyrimidine + H2O <=> 4-Amino-5-hydroxymethyl-2-methylpyrimidine + Ammonia (R09993, EC 3.5.99.2). Catalysed by thiaminase (transcriptional activator TenA): tenA, STYK_13940.
* Thymine <=> Thymidine. Thymidine + Orthophosphate <=> Thymine + 2-Deoxy-D-ribose 1-phosphate (R01570, EC 2.4.2.2). Catalysed by pyrimidine-nucleoside phosphorylase: deoA.
* Thymidine <=> dTMP. ATP + Thymidine <=> ADP + dTMP (R01567, EC 2.7.1.21). Catalysed by thymidine kinase: tdk (STYK_10430).
* Thymidine <=> dTMP. dTMP + H2O <=> Thymidine + Orthophosphate (R01569, EC 3.1.3.-). Catalysed by pyrimidine 5'-nucleotidase: STYK_09630.
* Biotin <=> Biotinyl-5'-AMP. ATP + Biotin <=> Diphosphate + Biotinyl-5'-AMP (R01074, EC 6.3.4.15). Catalysed by BirA family transcriptional regulator, biotin operon repressor / biotin---[acetyl-CoA-carboxylase] ligase: birA (STYK_03920).
* Biotinyl-5'-AMP <=> Holo-[carboxylase]. Biotinyl-5'-AMP + Apo-[carboxylase] <=> AMP + Holo-[carboxylase] (R05145, EC 6.3.4.15). Catalysed by BirA family transcriptional regulator, biotin operon repressor / biotin---[acetyl-CoA-carboxylase] ligase: birA.
* HCO3- <=> CO2. HCO3- + H+ <=> CO2 + H2O (R10092, EC 4.2.1.1). Catalysed by carbonic anhydrase: STYK_00210.
* Starch <=> Dextrin. Starch <=> Dextrin + Maltose (R02112, EC 3.2.1.1, 3.2.1.133). Catalysed by alpha-amylase: STYK_06870; cyclomaltodextrinase / maltogenic alpha-amylase / neopullulanase: nplT (STYK_10120).
* Cyclomaltodextrin <=> Maltodextrin. Cyclomaltodextrin + H2O <=> Maltodextrin (R03122, EC 3.2.1.54). Catalysed by cyclomaltodextrinase / maltogenic alpha-amylase / neopullulanase: nplT.
* Maltodextrin <=> Maltose. Maltodextrin + H2O <=> Maltose (R11262, EC 3.2.1.1, 3.2.1.133). Catalysed by alpha-amylase: STYK_06870; cyclomaltodextrinase / maltogenic alpha-amylase / neopullulanase: nplT.
* Maltose <=> D-Glucose. Amylose + n D-Glucose <=> n Maltose (R05196, EC 2.4.1.25). Catalysed by 4-alpha-glucanotransferase: malM.
* S-Adenosyl-L-homocysteine <=> S-Inosyl-L-homocysteine. S-Adenosyl-L-homocysteine + H2O <=> S-Inosyl-L-homocysteine + Ammonia (R00193, EC 3.5.4.28). Catalysed by 5-methylthioadenosine/S-adenosylhomocysteine deaminase: trzA.
* Tetrahydrobiopterin <=> 7,8-Dihydrobiopterin. Tetrahydrobiopterin + NADP+ <=> 7,8-Dihydrobiopterin + NADPH + H+ (R11765, EC 1.5.1.3). Catalysed by dihydrofolate reductase: STYK_14970.
* N-Acetylneuraminate <=> N-Acetyl-D-mannosamine. N-Acetylneuraminate <=> N-Acetyl-D-mannosamine + Pyruvate (R01811, EC 4.1.3.3). Catalysed by N-acetylneuraminate lyase: STYK_05540.
